Organism: Caenorhabditis elegans
Category: Metabolic

Summary:
A triglyceride (TG, triacylglycerol, TAG, or triacylglyceride) is an ester derived from glycerol and three fatty acids. Triglycerides are the main constituents of body fat in humans and other animals, as well as vegetable fat (Wikipedia). De novo biosynthesis of triglycerides is also known as the phosphatidic acid pathway. All membrane-localized enzymes are coloured dark green in the image. First, dihydroxyacetone phosphate (or glycerone phosphate) from glycolysis is used by the cytoplasmic enzyme glycerol-3-phosphate dehydrogenase [NAD(+)] to synthesize sn-glycerol 3-phosphate. Second, the mitochondrial outer membrane enzyme glycerol-3-phosphate acyltransferase esterifies an acyl-group to the sn-1 position of sn-glycerol 3-phosphate to form 1-acyl-sn-glycerol 3-phosphate (lysophosphatidic acid or LPA). The next three steps are localized to the endoplasmic reticulum membrane. The enzyme 1-acyl-sn-glycerol-3-phosphate acyltransferase converts LPA into phosphatidic acid (1,2-diacyl-sn-glycerol 3-phosphate) by esterifying an acyl-group to the sn-2 position of the glycerol backbone. Next, phosphatidate phosphatase catalyzes the conversion of phosphatidic acid into diacylglycerol. Last, the enzyme diacylglycerol O-acyltransferase synthesizes triacylglycerol from diacylglycerol and a fatty acyl-CoA.

Reactions:
1. NADH + Dihydroxyacetone phosphate + Hydrogen Ion => NAD + Glycerol 3-phosphate; enzyme: Glycerol-3-phosphate dehydrogenase [NAD(+)], cytoplasmic (gpdh-2)
2. Tetradecanoyl-CoA + Glycerol 3-phosphate => Coenzyme A + LPA(14:0/0:0); enzyme: Probable glycerol-3-phosphate acyltransferase, mitochondrial (acl-6)
3. Transport: LPA(14:0/0:0) [Mitochondrial Outer Membrane] => LPA(14:0/0:0) [Endoplasmic Reticulum Membrane]
4. Palmityl-CoA + LPA(14:0/0:0) => Coenzyme A + PA(14:0/16:0); enzyme: Putative 1-acyl-sn-glycerol-3-phosphate acyltransferase acl-1 (acl-1)
5. Water + PA(14:0/16:0) => DG(14:0/16:0/0:0) + Phosphate; enzyme: LiPIN (Mammalian lipodystrophy associated) homolog (lpin-1)
6. DG(14:0/16:0/0:0) + Eicosatetraenoyl-CoA => Coenzyme A + TG(14:0/16:0/20:4(8Z,11Z,14Z,17Z)); enzyme: O-acyltransferase (mboa-2)

Linked pathways:
Glycolysis via Dihydroxyacetone phosphate

Proteins:
Probable glycerol-3-phosphate dehydrogenase 2 (gpdh-2, P34517); O-acyltransferase (mboa-2, Q9NCE1); LiPIN (Mammalian lipodystrophy associated) homolog (lpin-1, Q9XXT5); Putative 1-acyl-sn-glycerol-3-phosphate acyltransferase acl-1 (acl-1, Q93841); Probable glycerol-3-phosphate acyltransferase, mitochondrial (acl-6, Q22949)

Metabolites:
Coenzyme A; DG(14:0/16:0/0:0); Dihydroxyacetone phosphate; Eicosatetraenoyl-CoA; Glycerol 3-phosphate; Hydrogen Ion; LPA(14:0/0:0); NAD; NADH; PA(14:0/16:0); Palmityl-CoA; Phosphate; TG(14:0/16:0/20:4(8Z,11Z,14Z,17Z)); Tetradecanoyl-CoA; Water

References:
PMID 8944226, PMID 28978773, PMID 26121959

Pathway: De Novo Triacylglycerol Biosynthesis TG(14:0/16:0/20:4(8Z,11Z,14Z,17Z)) (SMP0085481, PW086500)